all_models_refined (auz107/DS_Lab): Pyruvate metabolism
Organism: Cereibacter sphaeroides
18 reactions.

1. dihydrolipoamide dehydrogenase
   NAD + EnzymeN6-(dihydrolipoyl)lysine <-> NADH + H + EnzymeN6-(lipoyl)lysine

2. dihydrolipoamide dehydrogenase
   NAD + Dihydrolipoylprotein <-> NADH + H + Lipoylprotein

3. acetyl-CoA carboxylase biotin
   ATP + HCO3- + Holo-[carboxylase] <-> ADP + Orthophosphate + H + Carboxybiotin-carboxyl-carrierprotein

4. lactoylglutathione lyase
   (R)-S-Lactoylglutathione <-> Glutathione + Methylglyoxal

5. aldehyde dehydrogenase
   H2O + NAD + Methylglyoxal <-> NADH + Pyruvate + 2 H

6. pyruvate carboxylase
   ATP + Pyruvate + HCO3- -> ADP + Orthophosphate + Oxaloacetate + H

7. phosphoenolpyruvate carboxykinase
   ATP + Oxaloacetate -> ADP + CO2 + Phosphoenolpyruvate

8. lactate dehydrogenase
   FMN + H + (S)-Lactate <-> Pyruvate + ReducedFMN

9. D-lactate dehydrogenase
   NAD + (R)-Lactate <-> NADH + Pyruvate + H

10. pyruvate phosphate dikinase
   ATP + Orthophosphate + Pyruvate -> Diphosphate + AMP + Phosphoenolpyruvate + H

11. putative hydroxyacylglutathione hydrolase (glyoxalase II) (GLX II) protein
   H2O + (R)-S-Lactoylglutathione -> Glutathione + H + (R)-Lactate

12. malic enzyme
   NADP + (S)-Malate -> NADPH + CO2 + Pyruvate

13. isopropylmalate/homocitrate synthase
   CoA + H + (2S)-2-Isopropylmalate <-> H2O + Acetyl-CoA + 3-Methyl-2-oxobutanoicacid

14. phosphotransacetylase
   Orthophosphate + Acetyl-CoA <-> CoA + Acetylphosphate

15. acetyl-CoA hydrolase/transferase family protein
   H2O + Acetyl-CoA -> CoA + Acetate + H

16. acetyl-coenzyme A synthetase
   ATP + CoA + Acetate -> Diphosphate + AMP + Acetyl-CoA

17. acetate kinase
   ATP + Acetate -> ADP + Acetylphosphate

18. aldehyde dehydrogenase
   H2O + NAD + (S)-Lactaldehyde <-> NADH + 2 H + (S)-Lactate